ATP-driven transport in Bifidobacterium longum
Subsystem of Bifidobacterium longum longum CCUG 52486 (cgj-tang/MAMBO_MCMC_run), a genome-scale metabolic model of Bifidobacterium longum. It holds 3 reactions and 1 gene.
The model file names no subsystems; reactions are grouped by the subsystem or pathway that their identifiers have in BiGG, VMH, KEGG or MetaCyc, so a group may be only a fragment of its pathway.

reaction | equation | compartment | EC | gene rule | PMID
L-arginine transport via ABC system | L-argininium(1+) [extracellular] + ATP [cytosol] + H2O [cytosol] → ADP [cytosol] + L-argininium(1+) [cytosol] + H+ [cytosol] + phosphate [cytosol] | several | 3.6.3.21 | - | -
nitrate transport via ABC system | ATP [cytosol] + H2O [cytosol] + Nitrate [extracellular] → ADP [cytosol] + H+ [cytosol] + Nitrate [cytosol] + phosphate [cytosol] | several | - | 0000000.0.peg.2056 [g314] | -
raffinose transport via ABC system (import) | ATP [cytosol] + H2O [cytosol] + Raffinose [extracellular] → ADP [cytosol] + H+ [cytosol] + phosphate [cytosol] + Raffinose [cytosol] | several | - | - | -